Model Exported from COBRA Toolbox (ssbio/Treponema_pallidum_Nichols): Reactions with no subsystem
Organism: an organism or community that the file does not name
79 reactions and 108 genes.

1. FACOAL160(ISO) (rxn05250_c0), EC 6.2.1.3
   ATP + CoA + fa6 → PPi + AMP + fa6coa  (cytosol)
   Genes: TPANIC_RS00735
   MetaNetX MNXR134818

2. DNA replication (rxn13783_c0)
   → DNA replication  (cytosol)
   Genes: (TPANIC_RS03315 and TPANIC_RS02890 and TPANIC_RS03430 and TPANIC_RS01160 and TPANIC_RS04960 and TPANIC_RS00005 and TPANIC_RS01795 and TPANIC_RS00300 and TPANIC_RS01535 and TPANIC_RS04965 and TPANIC_RS02550 and TPANIC_RS02240 and TPANIC_RS01925 and TPANIC_RS00025) or TPANIC_RS02400 or TPANIC_RS03190
   MetaNetX MNXR137716

3. isohexadecanoyl-phosphatidate cytidylyltransferase (rxn10225_c0), EC 2.7.7.41
   CTP + 1,2-diisohexadecanoyl-sn-glycerol 3-phosphate → PPi + H+ + CDP-1,2-diisohexadecanoylglycerol  (cytosol)
   Genes: TPANIC_RS02970
   MetaNetX MNXR136221

4. isohexadecanoyl-CDPdiacylglycerol:sn-glycerol-3-phosphate 3-phosphatidyltransferase (rxn10264_c0_f), EC 2.7.8.5
   Glycerol-3-phosphate + CDP-1,2-diisohexadecanoylglycerol → CMP + Diisohexadecanoylphosphatidylglycerophosphate  (cytosol)
   Genes: TPANIC_RS01290
   MetaNetX MNXR136260

5. isohexadecanoyl-CDPdiacylglycerol:sn-glycerol-3-phosphate 3-phosphatidyltransferase (rxn10264_c0_b), EC 2.7.8.5
   CMP + Diisohexadecanoylphosphatidylglycerophosphate → Glycerol-3-phosphate + CDP-1,2-diisohexadecanoylglycerol  (cytosol)
   Genes: TPANIC_RS01290
   MetaNetX MNXR136260

6. isopentadecanoyl-CDPdiacylglycerol:sn-glycerol-3-phosphate 3-phosphatidyltransferase (rxn10262_c0_f), EC 2.7.8.5
   Glycerol-3-phosphate + CDP-1,2-diisopentadecanoylglycerol → CMP + Diisopentadecanoylphosphatidylglycerophosphate  (cytosol)
   Genes: TPANIC_RS01290
   MetaNetX MNXR136258

7. isopentadecanoyl-CDPdiacylglycerol:sn-glycerol-3-phosphate 3-phosphatidyltransferase (rxn10262_c0_b), EC 2.7.8.5
   CMP + Diisopentadecanoylphosphatidylglycerophosphate → Glycerol-3-phosphate + CDP-1,2-diisopentadecanoylglycerol  (cytosol)
   Genes: TPANIC_RS01290
   MetaNetX MNXR136258

8. anteisopentadecanoyl-CDPdiacylglycerol:sn-glycerol-3-phosphate 3-phosphatidyltransferase (rxn10263_c0_f), EC 2.7.8.5
   Glycerol-3-phosphate + CDP-1,2-dianteisopentadecanoylglycerol → CMP + Dianteisopentadecanoylphosphatidylglycerophosphate  (cytosol)
   Genes: TPANIC_RS01290
   MetaNetX MNXR136259

9. anteisopentadecanoyl-CDPdiacylglycerol:sn-glycerol-3-phosphate 3-phosphatidyltransferase (rxn10263_c0_b), EC 2.7.8.5
   CMP + Dianteisopentadecanoylphosphatidylglycerophosphate → Glycerol-3-phosphate + CDP-1,2-dianteisopentadecanoylglycerol  (cytosol)
   Genes: TPANIC_RS01290
   MetaNetX MNXR136259

10. anteisoheptadecanoyl-CDPdiacylglycerol:sn-glycerol-3-phosphate 3-phosphatidyltransferase (rxn10260_c0_f), EC 2.7.8.5
   Glycerol-3-phosphate + CDP-1,2-dianteisoheptadecanoylglycerol → CMP + Dianteisoheptadecanoylphosphatidylglycerophosphate  (cytosol)
   Genes: TPANIC_RS01290
   MetaNetX MNXR136256

11. anteisoheptadecanoyl-CDPdiacylglycerol:sn-glycerol-3-phosphate 3-phosphatidyltransferase (rxn10260_c0_b), EC 2.7.8.5
   CMP + Dianteisoheptadecanoylphosphatidylglycerophosphate → Glycerol-3-phosphate + CDP-1,2-dianteisoheptadecanoylglycerol  (cytosol)
   Genes: TPANIC_RS01290
   MetaNetX MNXR136256

12. isoheptadecanoyl-CDPdiacylglycerol:sn-glycerol-3-phosphate 3-phosphatidyltransferase (rxn10259_c0_f), EC 2.7.8.5
   Glycerol-3-phosphate + CDP-1,2-diisoheptadecanoylglycerol → CMP + Diisoheptadecanoylphosphatidylglycerophosphate  (cytosol)
   Genes: TPANIC_RS01290
   MetaNetX MNXR136255

13. isoheptadecanoyl-CDPdiacylglycerol:sn-glycerol-3-phosphate 3-phosphatidyltransferase (rxn10259_c0_b), EC 2.7.8.5
   CMP + Diisoheptadecanoylphosphatidylglycerophosphate → Glycerol-3-phosphate + CDP-1,2-diisoheptadecanoylglycerol  (cytosol)
   Genes: TPANIC_RS01290
   MetaNetX MNXR136255

14. isotetradecanoyl-CDPdiacylglycerol:sn-glycerol-3-phosphate 3-phosphatidyltransferase (rxn10261_c0_f), EC 2.7.8.5
   Glycerol-3-phosphate + CDP-1,2-diisotetradecanoylglycerol → CMP + Diisotetradecanoylphosphatidylglycerophosphate  (cytosol)
   Genes: TPANIC_RS01290
   MetaNetX MNXR136257

15. isotetradecanoyl-CDPdiacylglycerol:sn-glycerol-3-phosphate 3-phosphatidyltransferase (rxn10261_c0_b), EC 2.7.8.5
   CMP + Diisotetradecanoylphosphatidylglycerophosphate → Glycerol-3-phosphate + CDP-1,2-diisotetradecanoylglycerol  (cytosol)
   Genes: TPANIC_RS01290
   MetaNetX MNXR136257

16. NAD kinase (dTTP) (rxn10060_c0), EC 2.7.1.23
   NAD + TTP → H+ + NADP + dTDP  (cytosol)
   Genes: TPANIC_RS02150
   MetaNetX MNXR142368

17. methionyl aminopeptidase (rxn12638_c0)
   H2O + gly-pro-L → Glycine + L-Proline  (cytosol)
   Genes: TPANIC_RS04165
   MetaNetX MNXR137142

18. GramNegativeBiomass auto biomass (bio1_biomass)
   48.69 ATP + 0.001732 UDP-N-acetylglucosamine + 0.00133176 CoA + 0.00133176 dCTP + 0.629359 Glycine + 0.387848 L-Aspartate + 0.466693 L-Glutamate + 0.00133176 10-Formyltetrahydrofolate + 0.00133176 Acetyl-CoA + 0.00133176 CTP + 0.00133176 dATP + 0.00133176 NAD + 0.00133176 NADH + 0.342432 L-Phenylalanine + 0.427934 L-Alanine + 0.00133176 NH3 + 0.00133176 5-10-Methylenetetrahydrofolate + 0.678464 L-Serine + 0.00133176 Tetrahydrofolate + 0.00133176 NADP + 0.00133176 NADPH + 0.551036 L-Asparagine + 0.203156 L-Proline + 0.00133176 GTP + 0.00133176 5-10-Methenyltetrahydrofolate + 0.230767 L-Tyrosine + 0.115813 L-Methionine + 0.16839 L-Glutamine + 0.343701 L-Threonine + 0.00133176 UTP + 0.00280616 S-Adenosyl-L-methionine + 0.0572912 L-Cysteine + 0.00133176 Spermidine + 0.753533 L-Leucine + 0.70926 L-Lysine + 0.00133176 dGTP + 0.00133176 Pyridoxal phosphate + 0.00133176 Ubiquinone-8 + 0.0771214 L-Histidine + 0.00133176 FAD + 0.001732 Peptidoglycan polymer (n-1 subunits) + 0.00169602 Bactoprenyl diphosphate + 0.001732 Peptidoglycan polymer (n subunits) + 0.752648 L-Isoleucine + 0.021853 L-Tryptophan + 0.00169602 core oligosaccharide lipid A + 0.00169602 Stearoylcardiolipin (B. subtilis) + 0.173884 L-Arginine + 0.417087 L-Valine + 0.00169602 phosphatidylethanolamine dioctadecanoyl + 0.00169602 Phosphatidylglycerol dioctadecanoyl → 48.69 H+ + 48.69 ADP + 48.69 Phosphate + Biomass  (cytosol)

19. Gly-Phe aminopeptidase (rxn12846_c0_b), EC 3.4.11.2
   Glycine + L-Phenylalanine → H2O + Gly-Phe  (cytosol)
   Genes: TPANIC_RS04165
   MetaNetX MNXR100357

20. Gly-Phe aminopeptidase (rxn12846_c0_f), EC 3.4.11.2
   H2O + Gly-Phe → Glycine + L-Phenylalanine  (cytosol)
   Genes: TPANIC_RS04165
   MetaNetX MNXR100357

21. aminopeptidase (rxn12641_c0_b), EC 3.4.13.18
   Glycine + L-Alanine → H2O + L-alanylglycine  (cytosol)
   Genes: TPANIC_RS04165
   Rhea 36468; MetaNetX MNXR123346

22. aminopeptidase (rxn12641_c0_f), EC 3.4.13.18
   H2O + L-alanylglycine → Glycine + L-Alanine  (cytosol)
   Genes: TPANIC_RS04165
   Rhea 36468; MetaNetX MNXR123346

23. Gly-Try aminopeptidase (rxn12847_c0_b), EC 3.4.11.2
   Glycine + L-Tyrosine → H2O + Gly-Tyr  (cytosol)
   Genes: TPANIC_RS04165
   MetaNetX MNXR129847

24. Gly-Try aminopeptidase (rxn12847_c0_f), EC 3.4.11.2
   H2O + Gly-Tyr → Glycine + L-Tyrosine  (cytosol)
   Genes: TPANIC_RS04165
   MetaNetX MNXR129847

25. aminopeptidase (rxn12646_c0_b), EC 3.4.13.18
   Glycine + L-Glutamine → H2O + Gly-Gln  (cytosol)
   Genes: TPANIC_RS04165
   Rhea 37316; MetaNetX MNXR123351

26. aminopeptidase (rxn12646_c0_f), EC 3.4.13.18
   H2O + Gly-Gln → Glycine + L-Glutamine  (cytosol)
   Genes: TPANIC_RS04165
   Rhea 37316; MetaNetX MNXR123351

27. Gly-Cys aminopeptidase (rxn12844_c0_b), EC 3.4.11.2
   Glycine + L-Cysteine → H2O + Gly-Cys  (cytosol)
   Genes: TPANIC_RS04165
   MetaNetX MNXR137157

28. Gly-Cys aminopeptidase (rxn12844_c0_f), EC 3.4.11.2
   H2O + Gly-Cys → Glycine + L-Cysteine  (cytosol)
   Genes: TPANIC_RS04165
   MetaNetX MNXR137157

29. Gly-Leu aminopeptidase (rxn12845_c0_b), EC 3.4.11.2
   Glycine + L-Leucine → H2O + Gly-Leu  (cytosol)
   Genes: TPANIC_RS04165
   MetaNetX MNXR100349

30. Gly-Leu aminopeptidase (rxn12845_c0_f), EC 3.4.11.2
   H2O + Gly-Leu → Glycine + L-Leucine  (cytosol)
   Genes: TPANIC_RS04165
   MetaNetX MNXR100349

31. aminopeptidase (rxn12635_c0_b), EC 3.4.13.18
   Glycine + L-Methionine → H2O + Gly-Met  (cytosol)
   Genes: TPANIC_RS04165
   Rhea 37324; MetaNetX MNXR123343

32. aminopeptidase (rxn12635_c0_f), EC 3.4.13.18
   H2O + Gly-Met → Glycine + L-Methionine  (cytosol)
   Genes: TPANIC_RS04165
   Rhea 37324; MetaNetX MNXR123343

33. methionyl aminopeptidase (rxn12645_c0_b)
   Glycine + L-Asparagine → H2O + gly-asn-L  (cytosol)
   Genes: TPANIC_RS04165
   MetaNetX MNXR137145

34. methionyl aminopeptidase (rxn12645_c0_f)
   H2O + gly-asn-L → Glycine + L-Asparagine  (cytosol)
   Genes: TPANIC_RS04165
   MetaNetX MNXR137145

35. methionyl aminopeptidase (rxn12636_c0_b)
   L-Alanine + L-Methionine → H+ + H2O + met-L-ala-L  (cytosol)
   Genes: TPANIC_RS04165
   MetaNetX MNXR137141

36. methionyl aminopeptidase (rxn12636_c0_f)
   H+ + H2O + met-L-ala-L → L-Alanine + L-Methionine  (cytosol)
   Genes: TPANIC_RS04165
   MetaNetX MNXR137141

37. methionyl aminopeptidase (rxn12644_c0_b)
   L-Alanine + L-Threonine → H2O + ala-L-Thr-L  (cytosol)
   Genes: TPANIC_RS04165
   MetaNetX MNXR137144

38. methionyl aminopeptidase (rxn12644_c0_f)
   H2O + ala-L-Thr-L → L-Alanine + L-Threonine  (cytosol)
   Genes: TPANIC_RS04165
   MetaNetX MNXR137144

39. aminopeptidase (rxn12639_c0_b), EC 3.4.13.18
   L-Alanine + L-Glutamine → H2O + Ala-Gln  (cytosol)
   Genes: TPANIC_RS04165
   Rhea 37276; MetaNetX MNXR123345

40. aminopeptidase (rxn12639_c0_f), EC 3.4.13.18
   H2O + Ala-Gln → L-Alanine + L-Glutamine  (cytosol)
   Genes: TPANIC_RS04165
   Rhea 37276; MetaNetX MNXR123345

41. methionyl aminopeptidase (rxn12640_c0_b)
   L-Glutamate + L-Alanine → H2O + ala-L-glu-L  (cytosol)
   Genes: TPANIC_RS04165
   MetaNetX MNXR137143

42. methionyl aminopeptidase (rxn12640_c0_f)
   H2O + ala-L-glu-L → L-Glutamate + L-Alanine  (cytosol)
   Genes: TPANIC_RS04165
   MetaNetX MNXR137143

43. 10-Formyltetrahydrofolate:L-glutamate ligase (ADP-forming) (rxn01210_c0), EC 6.3.2.12, 6.3.2.17
   ATP + L-Glutamate + 10-Formyltetrahydrofolate → H+ + ADP + Phosphate + 10-Formyl-THF-L-glutamate  (cytosol)
   Genes: TPANIC_RS01665
   KEGG R01654; MetaNetX MNXR141897, MNXR139056

44. aminopeptidase (rxn12633_c0_b), EC 3.4.13.18
   L-Aspartate + L-Alanine → H2O + ala-L-asp-L  (cytosol)
   Genes: TPANIC_RS04165
   Rhea 37268; MetaNetX MNXR123344

45. aminopeptidase (rxn12633_c0_f), EC 3.4.13.18
   H2O + ala-L-asp-L → L-Aspartate + L-Alanine  (cytosol)
   Genes: TPANIC_RS04165
   Rhea 37268; MetaNetX MNXR123344

46. aminopeptidase (rxn12642_c0_b), EC 3.4.13.18
   L-Alanine + L-Histidine → H2O + Ala-His  (cytosol)
   Genes: TPANIC_RS04165
   Rhea 37284; MetaNetX MNXR142490, MNXR123347

47. aminopeptidase (rxn12642_c0_f), EC 3.4.13.18
   H2O + Ala-His → L-Alanine + L-Histidine  (cytosol)
   Genes: TPANIC_RS04165
   Rhea 37284; MetaNetX MNXR142490, MNXR123347

48. FACOAL150(anteiso) (rxn05248_c0), EC 6.2.1.3
   ATP + CoA + fa4 → PPi + AMP + fa4coa  (cytosol)
   Genes: TPANIC_RS00735
   MetaNetX MNXR134816

49. isotetradecanoyl-phosphatidate cytidylyltransferase (rxn10222_c0), EC 2.7.7.41
   CTP + 1,2-diisotetradecanoyl-sn-glycerol 3-phosphate → PPi + H+ + CDP-1,2-diisotetradecanoylglycerol  (cytosol)
   Genes: TPANIC_RS02970
   MetaNetX MNXR136218

50. RNA transcription (rxn13784_c0)
   → RNA transcription  (cytosol)
   Genes: TPANIC_RS04400 and TPANIC_RS04005 and TPANIC_RS04995 and TPANIC_RS01220 and TPANIC_RS01055 and TPANIC_RS02405 and TPANIC_RS04680 and TPANIC_RS01225
   MetaNetX MNXR137717

51. aminopeptidase (rxn12643_c0), EC 3.4.13.18
   H2O + Ala-Leu → L-Alanine + L-Leucine  (cytosol)
   Genes: TPANIC_RS04165
   Rhea 37292; MetaNetX MNXR123348

52. FACOAL170(anteiso) (rxn05251_c0), EC 6.2.1.3
   ATP + CoA + fa12 → PPi + AMP + fa12coa  (cytosol)
   Genes: TPANIC_RS00735
   MetaNetX MNXR134819

53. Protein biosynthesis (rxn13782_c0)
   → Protein biosynthesis  (cytosol)
   Genes: (TPANIC_RS00965 and TPANIC_RS05020 and TPANIC_RS00955 and TPANIC_RS04110 and TPANIC_RS03125 and TPANIC_RS05265 and TPANIC_RS01050 and TPANIC_RS03685 and TPANIC_RS01205 and TPANIC_RS04195 and TPANIC_RS00295 and TPANIC_RS03335 and TPANIC_RS00290 and TPANIC_RS00305 and TPANIC_RS02990 and TPANIC_RS03010 and TPANIC_RS01180 and TPANIC_RS02885 and TPANIC_RS00990 and TPANIC_RS00970 and TPANIC_RS01285 and TPANIC_RS01010 and TPANIC_RS01230 and TPANIC_RS01025 and TPANIC_RS00980 and TPANIC_RS05060 and TPANIC_RS00055 and TPANIC_RS05065 and TPANIC_RS01015 and TPANIC_RS01515 and TPANIC_RS01030 and TPANIC_RS01000 and TPANIC_RS04450 and TPANIC_RS04375 and TPANIC_RS01020 and TPANIC_RS05230 and TPANIC_RS01210 and TPANIC_RS03950 and TPANIC_RS02205 and TPANIC_RS04140 and TPANIC_RS04200 and TPANIC_RS04790 and TPANIC_RS01060 and TPANIC_RS00960 and TPANIC_RS03180 and TPANIC_RS00975 and TPANIC_RS00985 and TPANIC_RS05115 and TPANIC_RS04125 and TPANIC_RS03755 and TPANIC_RS00995 and TPANIC_RS00445 and TPANIC_RS05045 and TPANIC_RS03995 and TPANIC_RS05380 and TPANIC_RS00935 and TPANIC_RS01005 and TPANIC_RS03695 and TPANIC_RS05035 and TPANIC_RS05225 and TPANIC_RS04850 and TPANIC_RS04470 and TPANIC_RS00945 and TPANIC_RS00940 and TPANIC_RS01040 and TPANIC_RS05040 and TPANIC_RS00950 and TPANIC_RS03745 and TPANIC_RS01235 and TPANIC_RS01045) or TPANIC_RS01825 or TPANIC_RS01200 or TPANIC_RS01215
   MetaNetX MNXR137715

54. anteisopentadecanoyl-phosphatidate cytidylyltransferase (rxn10224_c0), EC 2.7.7.41
   CTP + 1,2-dianteisopentadecanoyl-sn-glycerol 3-phosphate → PPi + H+ + CDP-1,2-dianteisopentadecanoylglycerol  (cytosol)
   Genes: TPANIC_RS02970
   MetaNetX MNXR136220

55. NADH:hydrogen-peroxide oxidoreductase (rxn00066_c0), EC 1.11.1.1
   H+ + NADH + H2O2 → 2 H2O + NAD  (cytosol)
   Genes: TPANIC_RS02490
   Rhea 18512; KEGG R00090; MetaNetX MNXR101879

56. anteisoheptadecanoyl-phosphatidate cytidylyltransferase (rxn10221_c0), EC 2.7.7.41
   CTP + 1,2-dianteisoheptadecanoyl-sn-glycerol 3-phosphate → PPi + H+ + CDP-1,2-dianteisoheptadecanoylglycerol  (cytosol)
   Genes: TPANIC_RS02970
   MetaNetX MNXR136217

57. rxn04132 (rxn04132_c0)
   H2O + 5-Hydroxyisourate → H+ + CO2 + (R)-Allantoin  (cytosol)
   KEGG R06063; MetaNetX MNXR110012

58. FACOAL140(ISO) (rxn05247_c0), EC 6.2.1.3
   ATP + CoA + fa1 → PPi + AMP + fa1coa  (cytosol)
   Genes: TPANIC_RS00735
   MetaNetX MNXR134815

59. FACOAL170(ISO) (rxn05252_c0), EC 6.2.1.3
   ATP + CoA + fa11 → PPi + AMP + fa11coa  (cytosol)
   Genes: TPANIC_RS00735
   MetaNetX MNXR134820

60. FACOAL150(ISO) (rxn05249_c0), EC 6.2.1.3
   ATP + CoA + fa3 → PPi + AMP + fa3coa  (cytosol)
   Genes: TPANIC_RS00735
   MetaNetX MNXR134817

61. isopentadecanoyl-phosphatidate cytidylyltransferase (rxn10223_c0), EC 2.7.7.41
   CTP + 1,2-diisopentadecanoyl-sn-glycerol 3-phosphate → PPi + H+ + CDP-1,2-diisopentadecanoylglycerol  (cytosol)
   Genes: TPANIC_RS02970
   MetaNetX MNXR136219

62. rxn04133 (rxn04133_c0)
   H2O + 5-Hydroxyisourate → H+ + CO2 + Allantoin  (cytosol)
   KEGG R06064; MetaNetX MNXR110013, MNXR134600

63. isoheptadecanoyl-phosphatidate cytidylyltransferase (rxn10220_c0), EC 2.7.7.41
   CTP + 1,2-diisoheptadecanoyl-sn-glycerol 3-phosphate → PPi + H+ + CDP-1,2-diisoheptadecanoylglycerol  (cytosol)
   Genes: TPANIC_RS02970
   MetaNetX MNXR136216

64. RXN-13329 (rxn23589_c0_r)
   NH3 + Glyoxalate → H+ + H2O + Iminoglycine  (cytosol)
   Rhea 33350, 33348; KEGG R10245; MetaNetX MNXR113603

65. [Acyl-carrier-protein] acetyltransferase (rxn05457_c0_r)
   ACP + Myristoyl-CoA → CoA + Myristoyl-ACP  (cytosol)
   MetaNetX MNXR123649

66. menaquinone biosynthesis protein-related (rxn04675_c0), EC 4.1.3.-, 2.5.1.64, 4.1.1.71
   H+ + 2-Oxoglutarate + Isochorismate → Pyruvate + CO2 + SHCHC  (cytosol)
   MetaNetX MNXR134758

67. pyruvate ferredoxin oxidoreductase (rxn05938_c0_r), EC 1.2.7.1
   CoA + Pyruvate + Oxidizedferredoxin → H+ + Acetyl-CoA + CO2 + Reducedferredoxin  (cytosol)
   Genes: TPANIC_RS04625 or TPANIC_RS04625
   MetaNetX MNXR135089

68. acetyl-CoA carboxylase carboxyl transferase subunit alpha (rxn11196_c0)
   ATP + H2O + Acetyl-CoA + CO2 → 2 H+ + ADP + Phosphate + Malonyl-CoA  (cytosol)
   MetaNetX MNXR136549

69. rxn12008 (rxn12008_c0_r), EC 2.5.1.-
   Isopentenyldiphosphate + all-trans-Heptaprenyl diphosphate → PPi + H+ + Farnesylfarnesylgeraniol  (cytosol)
   KEGG R05611; MetaNetX MNXR109713

70. stearoyl-cardiolipin synthase (rxn10336_c0)
   2 Phosphatidylglycerol dioctadecanoyl → Stearoylcardiolipin (B. subtilis) + Glycerol  (cytosol)
   MetaNetX MNXR136332

71. diphosphate:glycerol 1-phosphotransferase (rxn00767_c0), EC 2.7.1.79
   PPi + Glycerol → H+ + Phosphate + Glycerol-3-phosphate  (cytosol)
   Rhea 13692; KEGG R01044; MetaNetX MNXR106800, MNXR115189

72. 2-octaprenylphenol hydroxylase (rxn12225_c0)
   O2 + 2 2-Octaprenylphenol → 2 2-Octaprenyl-6-hydroxyphenol  (cytosol)

73. Maltodextrin glucosidase (dextrin) (rxn09989_c0_r)
   6 D-Glucose → 5 H2O + Dextrin  (cytosol)
   MetaNetX MNXR136140

74. peptide-methionine:thioredoxin-disulfide S-oxidoreductase (rxn07438_c0_f), EC 1.8.4.12
   H2O + trdox + Peptide-L-methionine → trdrd + Peptide-L-methionine (R)-S-oxide  (cytosol)
   Genes: TPANIC_RS03130
   KEGG R07607; MetaNetX MNXR111211

75. peptide-methionine:thioredoxin-disulfide S-oxidoreductase (rxn07438_c0_b), EC 1.8.4.12
   trdrd + Peptide-L-methionine (R)-S-oxide → H2O + trdox + Peptide-L-methionine  (cytosol)
   Genes: TPANIC_RS03130
   KEGG R07607; MetaNetX MNXR111211

76. Peptidoglycan subunit synthesis (rxn10199_c0_f)
   Undecaprenyl-diphospho-N-acetylmuramoyl--N-acetylglucosamine-L-ala-D-glu-meso-2-6-diaminopimeloyl-D-ala-D-ala + Peptidoglycan polymer (n-1 subunits) → Bactoprenyl diphosphate + Peptidoglycan polymer (n subunits)  (cytosol)
   Genes: TPANIC_RS03500
   MetaNetX MNXR136199

77. Peptidoglycan subunit synthesis (rxn10199_c0_b)
   Bactoprenyl diphosphate + Peptidoglycan polymer (n subunits) → Undecaprenyl-diphospho-N-acetylmuramoyl--N-acetylglucosamine-L-ala-D-glu-meso-2-6-diaminopimeloyl-D-ala-D-ala + Peptidoglycan polymer (n-1 subunits)  (cytosol)
   Genes: TPANIC_RS03500
   MetaNetX MNXR136199

78. diphosphate:D-fructose-6-phosphate 1-phosphotransferase (rxn00551_c0_f), EC 2.7.1.90
   PPi + D-fructose-6-phosphate → H+ + Phosphate + D-fructose-1,6-bisphosphate  (cytosol)
   Genes: TPANIC_RS00530
   KEGG R00764; MetaNetX MNXR138697

79. diphosphate:D-fructose-6-phosphate 1-phosphotransferase (rxn00551_c0_b), EC 2.7.1.90
   H+ + Phosphate + D-fructose-1,6-bisphosphate → PPi + D-fructose-6-phosphate  (cytosol)
   Genes: TPANIC_RS00530
   KEGG R00764; MetaNetX MNXR138697